A KEGG organism pathway
Organism: Magnetospirillum sp. XM-1 (Prokaryotes > Bacteria > Alphaproteobacteria > Magnetospirillum)
The steps and any description are KEGG's general ones. This genome's genes are matched to them by orthology.

Reaction sequence 1:
(1) IMP => Xanthosine 5'-phosphate. IMP + NAD+ + H2O <=> Xanthosine 5'-phosphate + NADH + H+ (R01130, EC 1.1.1.205). Catalysed by IMP dehydrogenase: guaB (XM1_1579).
(2) Xanthosine 5'-phosphate => GMP. ATP + Xanthosine 5'-phosphate + Ammonia <=> AMP + Diphosphate + GMP (R01230, EC 6.3.5.2). Catalysed by GMP synthase (glutamine-hydrolysing): XM1_1665, guaA (XM1_4635). Alternatively: ATP + Xanthosine 5'-phosphate + L-Glutamine + H2O <=> AMP + Diphosphate + GMP + L-Glutamate (R01231, EC 6.3.5.2). Catalysed by GMP synthase (glutamine-hydrolysing): XM1_1665, guaA.
(3) GMP <=> GDP. ATP + GMP <=> ADP + GDP (R00332, EC 2.7.4.8). Catalysed by guanylate kinase: gmk (XM1_4495).
(4) GDP <=> GTP. ATP + GDP <=> ADP + GTP (R00330, EC 2.7.4.6). Catalysed by nucleoside-diphosphate kinase: ndk (XM1_4418).

Reaction sequence 2:
(1) UMP <=> UDP. ATP + UMP <=> ADP + UDP (R00158, EC 2.7.4.22). Catalysed by uridylate kinase: pyrH (XM1_3233).
(2) UDP <=> UTP. ATP + UDP <=> ADP + UTP (R00156, EC 2.7.4.6). Catalysed by nucleoside-diphosphate kinase: ndk.
(3) UTP => CTP. ATP + UTP + Ammonia <=> ADP + Orthophosphate + CTP (R00571, EC 6.3.4.2). Catalysed by CTP synthase: pyrG (XM1_3600). Alternatively: ATP + UTP + L-Glutamine + H2O <=> ADP + Orthophosphate + CTP + L-Glutamate (R00573, EC 6.3.4.2). Catalysed by CTP synthase: pyrG.
(4) CTP <=> CDP. ATP + CDP <=> ADP + CTP (R00570, EC 2.7.4.6). Catalysed by nucleoside-diphosphate kinase: ndk.

Reaction sequence 3:
(1) IMP => N6-(1,2-Dicarboxyethyl)-AMP. GTP + IMP + L-Aspartate <=> GDP + Orthophosphate + N6-(1,2-Dicarboxyethyl)-AMP (R01135, EC 6.3.4.4). Catalysed by adenylosuccinate synthase: purA (XM1_4104).
(2) N6-(1,2-Dicarboxyethyl)-AMP => AMP. N6-(1,2-Dicarboxyethyl)-AMP <=> Fumarate + AMP (R01083, EC 4.3.2.2). Catalysed by adenylosuccinate lyase: purB (XM1_2185).
(3) AMP <=> ADP. ATP + AMP <=> 2 ADP (R00127, EC 2.7.4.3). Catalysed by adenylate kinase: adk (XM1_2114).
(4) ADP <=> ATP. ATP + NDP <=> ADP + Nucleoside triphosphate (R00331, EC 2.7.4.6). Catalysed by nucleoside-diphosphate kinase: ndk.

Reaction sequence 4:
(1) ADP => dADP. dADP + Thioredoxin disulfide + H2O <=> Thioredoxin + ADP (R02017, EC 1.17.4.1). Catalysed by ribonucleoside-diphosphate reductase alpha chain: XM1_0739, nrd (XM1_3547).
(2) dADP <=> dATP. ATP + dADP <=> ADP + dATP (R01137, EC 2.7.4.6). Catalysed by nucleoside-diphosphate kinase: ndk.
(3) New starting compound: GDP => dGDP. dGDP + Thioredoxin disulfide + H2O <=> GDP + Thioredoxin (R02019, EC 1.17.4.1). Catalysed by ribonucleoside-diphosphate reductase alpha chain: XM1_0739, nrd.
(4) dGDP <=> dGTP. ATP + dGDP <=> ADP + dGTP (R01857, EC 2.7.4.6). Catalysed by nucleoside-diphosphate kinase: ndk.
(5) New starting compound: CDP => dCDP. dCDP + Thioredoxin disulfide + H2O <=> Thioredoxin + CDP (R02024, EC 1.17.4.1). Catalysed by ribonucleoside-diphosphate reductase alpha chain: XM1_0739, nrd.
(6) dCDP <=> dCTP. ATP + dCDP <=> ADP + dCTP (R02326, EC 2.7.4.6). Catalysed by nucleoside-diphosphate kinase: ndk.
(7) New starting compound: UDP <=> dUDP. dUDP + Thioredoxin disulfide + H2O <=> Thioredoxin + UDP (R02018, EC 1.17.4.1). Catalysed by ribonucleoside-diphosphate reductase alpha chain: XM1_0739, nrd.
(8) dUDP <=> dUTP. ATP + dUDP <=> ADP + dUTP (R02331, EC 2.7.4.6). Catalysed by nucleoside-diphosphate kinase: ndk.

Reaction sequence 5:
(1) UDP <=> dUDP. Reaction R02018 (XM1_0739, nrd), as in step 7 of reaction sequence 4.
(2) dUDP <=> dUTP. Reaction R02331 (ndk), as in step 8 of reaction sequence 4.
(3) dUTP => dUMP. dUTP + H2O <=> dUMP + Diphosphate (R02100, EC 3.6.1.23). Catalysed by dUTP diphosphatase: dut (XM1_1166).
(4) dUMP => dTMP. dUMP + 5,10-Methylenetetrahydrofolate <=> Dihydrofolate + dTMP (R02101, EC 2.1.1.45). Catalysed by thymidylate synthase: thyA (XM1_1952).
(5) dTMP => dTDP. ATP + dTMP <=> ADP + dTDP (R02094, EC 2.7.4.9). Catalysed by dTMP kinase: tmk (XM1_3205).
(6) dTDP <=> dTTP. ATP + dTDP <=> ADP + dTTP (R02093, EC 2.7.4.6). Catalysed by nucleoside-diphosphate kinase: ndk.

Reaction sequence 6 (genes listed for only part of it):
(1) AMP => IMP. Reaction R00181. No gene is listed for this step.
(2) IMP => Inosine. IMP + H2O <=> Inosine + Orthophosphate (R01126, EC 3.1.3.5). Catalysed by 5'/3'-nucleotidase: surE (XM1_3281).
(3) From the substrate of step 1: AMP => Adenosine. AMP + H2O <=> Adenosine + Orthophosphate (R00183, EC 3.1.3.5). Catalysed by 5'/3'-nucleotidase: surE.
(4) Adenosine => Inosine. Adenosine + H2O <=> Inosine + Ammonia (R01560, EC 3.5.4.4). Catalysed by purine-nucleoside/S-methyl-5'-thioadenosine phosphorylase / adenosine deaminase: XM1_0227.
(5) Inosine <=> Hypoxanthine. Inosine + Orthophosphate <=> Hypoxanthine + alpha-D-Ribose 1-phosphate (R01863, EC 2.4.2.1). Catalysed by purine-nucleoside/S-methyl-5'-thioadenosine phosphorylase / adenosine deaminase: XM1_0227.
(6) Hypoxanthine => Xanthine. Hypoxanthine + NAD+ + H2O <=> Xanthine + NADH + H+ (R01768, EC 1.17.1.4). Catalysed by xanthine dehydrogenase FAD-binding subunit: xdhA (XM1_2480).
(7) Xanthine => Urate. Xanthine + NAD+ + H2O <=> Urate + NADH + H+ (R02103, EC 1.17.1.4). Catalysed by xanthine dehydrogenase FAD-binding subunit: xdhA.

Reaction sequence 7 (genes listed for only part of it):
(1) GMP => Guanosine. GMP + H2O <=> Guanosine + Orthophosphate (R01227, EC 3.1.3.5). Catalysed by 5'/3'-nucleotidase: surE.
(2) Guanosine <=> Guanine. Guanosine + Orthophosphate <=> Guanine + alpha-D-Ribose 1-phosphate (R02147, EC 2.4.2.1). Catalysed by purine-nucleoside/S-methyl-5'-thioadenosine phosphorylase / adenosine deaminase: XM1_0227.
(3) Guanine => Xanthine. Reaction R01676. No gene is listed for this step.
(4) Xanthine => Urate. Reaction R02103 (xdhA), as in step 7 of reaction sequence 6.

Further reactions:
- Adenine <=> AMP. AMP + Diphosphate <=> Adenine + 5-Phospho-alpha-D-ribose 1-diphosphate (R00190, EC 2.4.2.7). Catalysed by adenine phosphoribosyltransferase: apt (XM1_3706).
- dGTP => Deoxyguanosine. dGTP + H2O <=> Deoxyguanosine + Triphosphate (R01856, EC 3.1.5.1). Catalysed by dGTPase: XM1_3294.
- dGMP => Deoxyguanosine. dGMP + H2O <=> Deoxyguanosine + Orthophosphate (R01968, EC 3.1.3.5, 3.1.3.89). Catalysed by 5'/3'-nucleotidase: surE; 5'-nucleotidase: XM1_0092, XM1_2634.
- Guanine => GMP. GMP + Diphosphate <=> Guanine + 5-Phospho-alpha-D-ribose 1-diphosphate (R01229, EC 2.4.2.22). Catalysed by xanthine phosphoribosyltransferase: gpt (XM1_0601).
- dGMP <=> dGDP. ATP + dGMP <=> ADP + dGDP (R02090, EC 2.7.4.8). Catalysed by guanylate kinase: gmk.
- UMP => Uridine. UMP + H2O <=> Uridine + Orthophosphate (R00963, EC 3.1.3.5). Catalysed by 5'/3'-nucleotidase: surE.
- CMP => Cytidine. CMP + H2O <=> Cytidine + Orthophosphate (R00511, EC 3.1.3.5). Catalysed by 5'/3'-nucleotidase: surE.
- CMP <=> CDP. ATP + CMP <=> ADP + CDP (R00512, EC 2.7.4.25). Catalysed by CMP/dCMP kinase: cmk (XM1_0619).
- dCMP => dUMP. dCMP + H2O <=> dUMP + Ammonia (R01663, EC 3.5.4.12). Catalysed by dCMP deaminase: XM1_3516.
- dUMP => dUDP. ATP + dUMP <=> ADP + dUDP (R02098, EC 2.7.4.9). Catalysed by dTMP kinase: tmk.
- dUMP => Deoxyuridine. dUMP + H2O <=> Deoxyuridine + Orthophosphate (R02102, EC 3.1.3.5, 3.1.3.89). Catalysed by 5'/3'-nucleotidase: surE; 5'-nucleotidase: XM1_0092, XM1_2634.
- dCMP => Deoxycytidine. dCMP + H2O <=> Deoxycytidine + Orthophosphate (R01664, EC 3.1.3.5, 3.1.3.89). Catalysed by 5'/3'-nucleotidase: surE; 5'-nucleotidase: XM1_0092, XM1_2634.
- dCMP <=> dCDP. ATP + dCMP <=> ADP + dCDP (R01665, EC 2.7.4.25). Catalysed by CMP/dCMP kinase: cmk.
- dCTP => dUTP. dCTP + H2O <=> dUTP + Ammonia (R02325, EC 3.5.4.13). Catalysed by dCTP deaminase: dcd (XM1_3980).
- dTMP => Thymidine. dTMP + H2O <=> Thymidine + Orthophosphate (R01569, EC 3.1.3.5, 3.1.3.89). Catalysed by 5'/3'-nucleotidase: surE; 5'-nucleotidase: XM1_0092, XM1_2634.
- dTTP => dTMP. dTTP + H2O <=> dTMP + Diphosphate (R11323, EC 3.6.1.9, 3.6.1.-). Catalysed by nucleoside triphosphate diphosphatase: mazG (XM1_3186); nucleoside triphosphate pyrophosphatase: XM1_0832, XM1_4218.
- Adenosine <=> Adenine. Adenosine + Orthophosphate <=> Adenine + alpha-D-Ribose 1-phosphate (R01561, EC 2.4.2.1). Catalysed by purine-nucleoside/S-methyl-5'-thioadenosine phosphorylase / adenosine deaminase: XM1_0227.
- Xanthine => Xanthosine 5'-phosphate. Xanthosine 5'-phosphate + Diphosphate <=> Xanthine + 5-Phospho-alpha-D-ribose 1-diphosphate (R02142, EC 2.4.2.22). Catalysed by xanthine phosphoribosyltransferase: gpt.
- Xanthosine 5'-phosphate => Xanthosine. Xanthosine 5'-phosphate + H2O <=> Xanthosine + Orthophosphate (R02719, EC 3.1.3.5). Catalysed by 5'/3'-nucleotidase: surE.
- ATP => AMP. ATP + H2O <=> AMP + Diphosphate (R00087, EC 3.6.1.9). Catalysed by nucleoside triphosphate diphosphatase: mazG.
- GTP => GMP. GTP + H2O <=> GMP + Diphosphate (R00426, EC 3.6.1.9). Catalysed by nucleoside triphosphate diphosphatase: mazG.
- UTP => UMP. UTP + H2O <=> UMP + Diphosphate (R00662, EC 3.6.1.9, 3.6.1.-). Catalysed by nucleoside triphosphate diphosphatase: mazG; nucleoside triphosphate pyrophosphatase: XM1_0832, XM1_4218.
- CTP => CMP. CTP + H2O <=> CMP + Diphosphate (R00515, EC 3.6.1.9, 3.6.1.-). Catalysed by nucleoside triphosphate diphosphatase: mazG; nucleoside triphosphate pyrophosphatase: XM1_0832, XM1_4218.
- XTP => Xanthosine 5'-phosphate. XTP + H2O <=> Xanthosine 5'-phosphate + Diphosphate (R02720, EC 3.6.1.66). Catalysed by XTP/dITP diphosphohydrolase: yggV (XM1_0800).
- dIDP <=> dITP. ATP + dIDP <=> ADP + dITP (R03530, EC 2.7.4.6). Catalysed by nucleoside-diphosphate kinase: ndk.
- dITP => 2'-Deoxyinosine 5'-phosphate. dITP + H2O <=> 2'-Deoxyinosine 5'-phosphate + Diphosphate (R03531, EC 3.6.1.66). Catalysed by XTP/dITP diphosphohydrolase: yggV.
- 2'-Deoxyinosine 5'-phosphate => Deoxyinosine. 2'-Deoxyinosine 5'-phosphate + H2O <=> Deoxyinosine + Orthophosphate (R12958, EC 3.1.3.5, 3.1.3.89). Catalysed by 5'/3'-nucleotidase: surE; 5'-nucleotidase: XM1_0092, XM1_2634.
- IDP <=> ITP. ATP + IDP <=> ADP + ITP (R00722, EC 2.7.4.6). Catalysed by nucleoside-diphosphate kinase: ndk.
- dAMP <=> dADP. ATP + dAMP <=> ADP + dADP (R01547, EC 2.7.4.3). Catalysed by adenylate kinase: adk.
- dAMP => Deoxyadenosine. dAMP + H2O <=> Deoxyadenosine + Orthophosphate (R02088, EC 3.1.3.5, 3.1.3.89). Catalysed by 5'/3'-nucleotidase: surE; 5'-nucleotidase: XM1_0092, XM1_2634.

The pathway described above: Nucleotide metabolism - Magnetospirillum sp. XM-1
KEGG pathway magx01232
Class: Pathway map

Modules complete in this genome:
- Adenine ribonucleotide biosynthesis, IMP => ADP,ATP (M00049)
- Guanine ribonucleotide biosynthesis, IMP => GDP,GTP (M00050)
- Pyrimidine ribonucleotide biosynthesis, UMP => UDP/UTP,CDP/CTP (M00052)
